KBase model GCF_001042595.1: Glycine, serine and threonine metabolism
Organism: Bifidobacterium dentium JCM 1195 = DSM 20436
19 reactions and 20 genes.
The model file names no subsystems; reactions are grouped by the subsystem or pathway that their identifiers have in BiGG, VMH, KEGG or MetaCyc, so a group may be only a fragment of its pathway.

reaction | equation | compartment | EC | gene rule | PMID
rxn00337_c0: ATP:L-aspartate 4-phosphotransferase | ATP + L-Aspartate <-> ADP + 4-Phospho-L-aspartate | cytosol | 2.7.2.4 | BBDE_RS01110 | -
rxn01643_c0: L-Aspartate-4-semialdehyde:NADP+ oxidoreductase (phosphorylating) | NADPH + H+ + 4-Phospho-L-aspartate -> NADP + Phosphate + L-Aspartate4-semialdehyde | cytosol | 1.2.1.11 | asd [BBDE_RS01115] | -
rxn01301_c0: L-Homoserine:NAD+ oxidoreductase | NAD + L-Homoserine <-> NADH + H+ + L-Aspartate4-semialdehyde | cytosol | 1.1.1.3 | BBDE_RS09225 | -
rxn01302_c0: L-Homoserine:NADP+ oxidoreductase | NADP + L-Homoserine <-> NADPH + H+ + L-Aspartate4-semialdehyde | cytosol | 1.1.1.3 | BBDE_RS09225 | -
rxn01102_c0: ATP:(R)-glycerate 3-phosphotransferase | ATP + Glycerate <-> ADP + H+ + 3-Phosphoglycerate | cytosol | 2.7.1.31 | BBDE_RS06690 | -
rxn01101_c0: 3-Phospho-D-glycerate:NAD+ 2-oxidoreductase | NAD + 3-Phosphoglycerate <-> NADH + H+ + 3-Phosphonooxypyruvate | cytosol | 1.1.1.95 | serA [BBDE_RS07475] and BBDE_RS02030 and BBDE_RS06545 | -
rxn02914_c0: 3-Phosphoserine:2-oxoglutarate aminotransferase | 2-Oxoglutarate + phosphoserine <-> L-Glutamate + 3-Phosphonooxypyruvate | cytosol | 2.6.1.52 | serC [BBDE_RS02540] | -
rxn01300_c0: ATP:L-homoserine O-phosphotransferase | ATP + L-Homoserine <-> ADP + H+ + O-Phospho-L-homoserine | cytosol | 2.7.1.39 | BBDE_RS02410 and thrB [BBDE_RS09220] | -
rxn01069_c0: O-phospho-L-homoserine phosphate-lyase (adding water;L-threonine-forming) | H2O + O-Phospho-L-homoserine -> Phosphate + L-Threonine | cytosol | 4.2.3.1, 4.2.99.2 | thrC [BBDE_RS06155] | -
rxn00737_c0: L-threonine ammonia-lyase (2-oxobutanoate-forming) | L-Threonine -> NH3 + 2-Oxobutyrate | cytosol | 4.3.1.19 | ilvA [BBDE_RS10605] | -
rxn00541_c0: L-threonine acetaldehyde-lyase (glycine-forming) | L-Threonine <-> Glycine + Acetaldehyde | cytosol | 4.1.2.5 | BBDE_RS03555 | -
rxn00692_c0: 5,10-Methylenetetrahydrofolate:glycine hydroxymethyltransferase | H2O + Glycine + 5-10-Methylenetetrahydrofolate <-> L-Serine + Tetrahydrofolate | cytosol | 2.1.2.1 | glyA [BBDE_RS06150] | -
rxn00165_c0: L-serine ammonia-lyase | L-Serine -> NH3 + Pyruvate | cytosol | 4.2.1.13, 4.3.1.17, 4.3.1.19 | BBDE_RS04245 | -
rxn01964_c0: L-serine hydro-lyase [adding 1-C-(indol-3-yl)glycerol 3-phosphate; L-tryptophan and glyceraldehyde-3-phosphate-forming] | L-Serine + Indoleglycerol phosphate -> H2O + L-Tryptophan + Glyceraldehyde3-phosphate | cytosol | 4.2.1.20 | trpA [BBDE_RS05790] and BBDE_RS05795 | -
rxn06600_c0: S-aminomethyldihydrolipoylprotein:(6S)-tetrahydrofolate aminomethyltransferase (ammonia-forming) | Tetrahydrofolate + S-Aminomethyldihydrolipoylprotein -> NH3 + 5-10-Methylenetetrahydrofolate + Dihydrolipolprotein | cytosol | 2.1.2.10 | gcvH [BBDE_RS08695] | -
rxn06493_c0: dihydrolipoylprotein:NAD+ oxidoreductase | NAD + Dihydrolipolprotein <-> NADH + H+ + Lipoylprotein | cytosol | 1.8.1.4 | gcvH [BBDE_RS08695] or gcvH [BBDE_RS08695] | -
rxn00599_c0: Succinyl-CoA:glycine C-succinyl-transferase(decarboxylating) | Glycine + H+ + Succinyl-CoA -> CoA + CO2 + 5-Aminolevulinate | cytosol | 2.3.1.37 | - | -
rxn00420_c0: O-phospho-L-serine phosphohydrolase | H2O + phosphoserine -> Phosphate + L-Serine | cytosol | 3.1.3.3 | serB [BBDE_RS03660] | -
rxn00742_c0: L-cystathionine cysteine-lyase (deaminating; 2-oxobutanoate-forming) | H2O + Cystathionine -> NH3 + L-Cysteine + 2-Oxobutyrate | cytosol | 4.4.1.1 | BBDE_RS03400 | -